Pathway: Metabolic pathways - Micromonospora endophytica (part 8 of 8)
KEGG pathway meno01100
Organism: Micromonospora endophytica (Prokaryotes > Bacteria > Actinomycetota > Micromonospora)
Genes are placed on KEGG's reference pathway by orthology. The organism may not use every step.
Only part of this genome's gene assignments is listed here.

Further reactions:
  sn-Glycerol 3-phosphate <=> Glycerol. ATP + Glycerol <=> ADP + sn-Glycerol 3-phosphate (R00847, EC 2.7.1.30). Catalysed by glycerol kinase: glpK (Jiend_62600).
  sn-Glycerol 3-phosphate <=> Glycerone phosphate. sn-Glycerol 3-phosphate + FAD <=> Glycerone phosphate + FADH2 (R00848, EC 1.1.5.3). Catalysed by glycerol-3-phosphate dehydrogenase: Jiend_33830.
  1,2-Diacyl-sn-glycerol <=> Phosphatidate. ATP + 1,2-Diacyl-sn-glycerol <=> ADP + Phosphatidate (R02240, EC 2.7.1.107). Catalysed by diacylglycerol kinase (ATP): Jiend_62890.
  N-Acetyl-D-glucosamine 6-phosphate <=> D-Glucosamine 6-phosphate. N-Acetyl-D-glucosamine 6-phosphate + H2O <=> D-Glucosamine 6-phosphate + Acetate (R02059, EC 3.5.1.25). Catalysed by N-acetylglucosamine-6-phosphate deacetylase: Jiend_33510.
  Phytic acid <=> D-myo-Inositol 1,2,4,5,6-pentakisphosphate. Phytic acid + H2O <=> D-myo-Inositol 1,2,4,5,6-pentakisphosphate + Orthophosphate (R03371, EC 3.1.3.8). Catalysed by 3-phytase: Jiend_32750.
  Lactosylceramide <=> Globotriaosylceramide. H2O + Globotriaosylceramide <=> D-Galactose + Lactosylceramide (R05961, EC 3.2.1.22). Catalysed by alpha-galactosidase: galA, Jiend_59440.
  Globotriaosylceramide <=> Globoside. H2O + Globoside <=> N-Acetyl-D-galactosamine + Globotriaosylceramide (R05963, EC 3.2.1.52). Catalysed by hexosaminidase: Jiend_42590.
  GM3 <=> GM2. GM2 + H2O <=> GM3 + N-Acetyl-D-galactosamine (R06004, EC 3.2.1.52). Catalysed by hexosaminidase: Jiend_42590.
  Pectate <=> 4-(4-Deoxy-alpha-D-gluc-4-enuronosyl)-D-galacturonate. Pectate <=> 4-(4-Deoxy-alpha-D-gluc-4-enuronosyl)-D-galacturonate + Pectate (R02361, EC 4.2.2.2). Catalysed by pectate lyase: pel_1 (Jiend_02020), Jiend_02030, Jiend_12180; pectate lyase: Jiend_17080, Jiend_18040, pel_2 (Jiend_43910).
  CDP-diacylglycerol <=> Phosphatidylglycerophosphate. CDP-diacylglycerol + sn-Glycerol 3-phosphate <=> CMP + Phosphatidylglycerophosphate (R01801, EC 2.7.8.5). Catalysed by CDP-diacylglycerol---glycerol-3-phosphate 3-phosphatidyltransferase: pgsA_1 (Jiend_12590).
  CDP-diacylglycerol + Phosphatidylglycerol <=> Cardiolipin. Phosphatidylglycerol + CDP-diacylglycerol <=> Cardiolipin + CMP (R02030, EC 2.7.8.41). Catalysed by cardiolipin synthase (CMP-forming): Jiend_60760.
  D-Glucose 6-phosphate <=> D-Glucose. ATP + D-Glucose <=> ADP + D-Glucose 6-phosphate (R00299, EC 2.7.1.2). Catalysed by glucokinase: Jiend_14150, Jiend_33520, Jiend_45260.
  D-Glucose 6-phosphate <=> D-Fructose 6-phosphate (R00771, EC 5.3.1.9). Catalysed by glucose-6-phosphate isomerase: pgi_1, pgi_2; glucose/mannose-6-phosphate isomerase: Jiend_18660.
  D-Glucose 6-phosphate <=> 1D-myo-Inositol 3-phosphate (R07324, EC 5.5.1.4). Catalysed by myo-inositol-1-phosphate synthase: Jiend_28690, Jiend_42830.
  Lactosylceramide <=> Glucosylceramide. Lactosylceramide + H2O <=> Glucosylceramide + D-Galactose (R03355, EC 3.2.1.23). Catalysed by beta-galactosidase: Jiend_57070.
  Lactosylceramide sulfate <=> Gangliotriaosylceramide-II3 sulfate. Gangliotriaosylceramide-II3 sulfate + H2O <=> Lactosylceramide sulfate + N-Acetyl-D-galactosamine (R12963, EC 3.2.1.52). Catalysed by hexosaminidase: Jiend_42590.
  Glutathione <=> Cys-Gly. Glutathione + H2O <=> Cys-Gly + L-Glutamate (R00494, EC 3.4.19.13). Catalysed by gamma-glutamyltranspeptidase / glutathione hydrolase: Jiend_54860.
  Cys-Gly <=> Glycine + L-Cysteine. Cys-Gly + H2O <=> L-Cysteine + Glycine (R00899, EC 3.4.11.1, 3.4.11.2). Catalysed by leucyl aminopeptidase: pepA_1 (Jiend_21760), pepA_2 (Jiend_44730); aminopeptidase N: pepN (Jiend_41100), Jiend_41940.
  Glutathione <=> (5-L-Glutamyl)-L-amino acid. Glutathione + L-Amino acid <=> Cys-Gly + (5-L-Glutamyl)-L-amino acid (R01262, EC 2.3.2.2). Catalysed by gamma-glutamyltranspeptidase / glutathione hydrolase: Jiend_54860.
  R-S-Glutathione <=> R-S-Cysteinylglycine. R-S-Glutathione + H2O <=> R-S-Cysteinylglycine + L-Glutamate (R03916, EC 2.3.2.2). Catalysed by gamma-glutamyltranspeptidase / glutathione hydrolase: Jiend_54860.
  R-S-Cysteinylglycine <=> S-Substituted L-cysteine. R-S-Cysteinylglycine + H2O <=> S-Substituted L-cysteine + Glycine (R04951, EC 3.4.11.1, 3.4.11.2). Catalysed by leucyl aminopeptidase: pepA_1, pepA_2; aminopeptidase N: pepN, Jiend_41940.
  L-Fucose <=> L-Fucono-1,5-lactone. L-Fucose + NAD+ <=> L-Fucono-1,5-lactone + NADH + H+ (R08926, EC 1.1.1.122). Catalysed by D-threo-aldose 1-dehydrogenase: Jiend_03580, Jiend_57480.
  L-Fucono-1,5-lactone <=> L-Fuconate. L-Fucono-1,5-lactone + H2O <=> L-Fuconate (R10689, EC 3.1.1.120). Catalysed by L-fucono-1,5-lactonase: Jiend_58040.
  4-Hydroxy-2-oxoglutarate <=> Glyoxylate. 4-Hydroxy-2-oxoglutarate <=> Pyruvate + Glyoxylate (R00470, EC 4.1.3.42). Catalysed by 2-dehydro-3-deoxyphosphogluconate aldolase / (4S)-4-hydroxy-2-oxoglutarate aldolase: Jiend_22520.
  L-Asparagine <=> L-Aspartate. ATP + L-Aspartate + L-Glutamine + H2O <=> AMP + Diphosphate + L-Asparagine + L-Glutamate (R00578, EC 6.3.5.4). Catalysed by asparagine synthase (glutamine-hydrolysing): Jiend_01060, asnB_1 (Jiend_19350), asnB_2 (Jiend_30780), Jiend_48090, Jiend_50750.
  ITP <=> IDP. ATP + IDP <=> ADP + ITP (R00722, EC 2.7.4.6). Catalysed by nucleoside-diphosphate kinase: ndk.
  Ethanol <=> Acetaldehyde. Ethanol + NAD+ <=> Acetaldehyde + NADH + H+ (R00754, EC 1.1.1.1). Catalysed by alcohol dehydrogenase, propanol-preferring: Jiend_09350.
  Dolichyl phosphate D-mannose <=> GDP-mannose + Dolichyl phosphate. GDP-mannose + Dolichyl phosphate <=> GDP + Dolichyl phosphate D-mannose (R01009, EC 2.4.1.83). Catalysed by dolichol-phosphate mannosyltransferase: Jiend_07900, Jiend_17480, Jiend_60000.
  D-Ribose <=> D-Ribose 5-phosphate. ATP + D-Ribose <=> ADP + D-Ribose 5-phosphate (R01051, EC 2.7.1.15). Catalysed by ribokinase: Jiend_03840, rbsK_2 (Jiend_15280).
  Butanal <=> Butanoyl-CoA. Butanal + CoA + NAD+ <=> Butanoyl-CoA + NADH + H+ (R01172, EC 1.2.1.10). Catalysed by acetaldehyde dehydrogenase: mhpF, Jiend_41020.
  1,4-beta-D-Xylan <=> D-Xylose. D-Xylose + 1,4-beta-D-Xylan <=> 1,4-beta-D-Xylan + H2O (R01433, EC 3.2.1.37). Catalysed by xylan 1,4-beta-xylosidase: Jiend_10780, Jiend_51130, Jiend_54250.
  D-Xylose <=> D-Xylulose (R01432, EC 5.3.1.5). Catalysed by xylose isomerase: xylA.
  D-Xylose <=> Xylitol. Xylitol + Oxygen <=> D-Xylose + Hydrogen peroxide (R07152, EC 1.1.3.41). Catalysed by alditol oxidase: xyoA (Jiend_43330).
  Cob(I)alamin <=> Cobamide coenzyme. ATP + Cob(I)alamin <=> Triphosphate + Cobamide coenzyme (R01492, EC 2.5.1.17). Catalysed by cob(I)alamin adenosyltransferase: Jiend_39670.
  Deoxycytidine <=> dCMP. dCMP + H2O <=> Deoxycytidine + Orthophosphate (R01664, EC 3.1.3.5). Catalysed by 5'-nucleotidase: Jiend_48290; 5'/3'-nucleotidase: surE.
  Pyridoxal <=> Pyridoxine. Pyridoxine + NADP+ <=> Pyridoxal + NADPH + H+ (R01708, EC 1.1.1.65). Catalysed by pyridoxine 4-dehydrogenase: Jiend_06250, Jiend_46670.
  (R)-S-Lactoylglutathione <=> (R)-Lactate. (R)-S-Lactoylglutathione + H2O <=> Glutathione + (R)-Lactate (R01736, EC 3.1.2.6). Catalysed by hydroxyacylglutathione hydrolase: Jiend_06980, Jiend_31130.
  O-Acetyl-L-homoserine <=> L-Homocysteine. O-Acetyl-L-homoserine + Thiosulfate + Thioredoxin + H+ <=> L-Homocysteine + Sulfite + Thioredoxin disulfide + Acetate (R02026). Catalysed by cystathionine gamma-synthase: Jiend_19310.
  Imidazole-4-acetaldehyde <=> Imidazole-4-acetate. Imidazole-4-acetaldehyde + NAD+ + H2O <=> Imidazole-4-acetate + NADH + H+ (R04065, EC 1.2.1.3). Catalysed by aldehyde dehydrogenase (NAD+): Jiend_04050, Jiend_20470, dhaS.
  N-Methylhistamine <=> Methylimidazole acetaldehyde. N-Methylhistamine + H2O + Oxygen <=> Methylimidazole acetaldehyde + Ammonia + Hydrogen peroxide (R04674, EC 1.4.3.4). Catalysed by monoamine oxidase: Jiend_61760.
  Nicotinamide-beta-riboside <=> Nicotinamide. Nicotinamide-beta-riboside + Orthophosphate <=> Nicotinamide + alpha-D-Ribose 1-phosphate (R02294, EC 2.4.2.1). Catalysed by purine-nucleoside phosphorylase: deoD-2.
  Nicotinamide-beta-riboside <=> Nicotinamide D-ribonucleotide. Nicotinamide D-ribonucleotide + H2O <=> Nicotinamide-beta-riboside + Orthophosphate (R02323, EC 3.1.3.5). Catalysed by 5'-nucleotidase: Jiend_48290; 5'/3'-nucleotidase: surE.
  Nicotinamide D-ribonucleotide <=> NAD+. NAD+ + H2O <=> AMP + Nicotinamide D-ribonucleotide (R00103, EC 3.6.1.22). Catalysed by NAD+ diphosphatase: Jiend_38210, Jiend_56200.
  Nicotinamide D-ribonucleotide <=> NAD+. ATP + Nicotinamide D-ribonucleotide <=> Diphosphate + NAD+ (R00137, EC 2.7.7.18). Catalysed by nicotinate-nucleotide adenylyltransferase: nadD.
  Nicotinamide D-ribonucleotide <=> Nicotinate D-ribonucleotide. Nicotinamide D-ribonucleotide + H2O <=> Nicotinate D-ribonucleotide + Ammonia (R02322, EC 3.5.1.42). Catalysed by nicotinamide-nucleotide amidase: Jiend_12580.
  Deoxycytidine <=> Deoxyuridine. Deoxycytidine + H2O <=> Deoxyuridine + Ammonia (R02485, EC 3.5.4.5). Catalysed by cytidine deaminase: Jiend_08340, Jiend_20690.
  Deoxyuridine <=> dUMP. ATP + Deoxyuridine <=> ADP + dUMP (R02099, EC 2.7.1.21). Catalysed by thymidine kinase: tdk.
  Deoxyuridine <=> dUMP. dUMP + H2O <=> Deoxyuridine + Orthophosphate (R02102, EC 3.1.3.5). Catalysed by 5'-nucleotidase: Jiend_48290; 5'/3'-nucleotidase: surE.
  Deoxyuridine <=> Uracil. Deoxyuridine + Orthophosphate <=> Uracil + 2-Deoxy-D-ribose 1-phosphate (R02484, EC 2.4.2.2, 2.4.2.4, 2.4.2.1). Catalysed by pyrimidine-nucleoside phosphorylase: pyn; thymidine phosphorylase: deoA; purine-nucleoside phosphorylase: deoD-2.
  beta-D-Fructose 6-phosphate <=> alpha-D-Glucose 6-phosphate. alpha-D-Glucose 6-phosphate <=> beta-D-Fructose 6-phosphate (R02740, EC 5.3.1.9). Catalysed by glucose-6-phosphate isomerase: pgi_1, pgi_2; glucose/mannose-6-phosphate isomerase: Jiend_18660.
  2-Deoxy-D-ribose 5-phosphate <=> D-Glyceraldehyde 3-phosphate. 2-Deoxy-D-ribose 5-phosphate <=> D-Glyceraldehyde 3-phosphate + Acetaldehyde (R01066, EC 4.1.2.4). Catalysed by deoxyribose-phosphate aldolase: Jiend_20460.
  2-Deoxy-D-ribose 5-phosphate <=> Deoxyribose. 2-Deoxy-D-ribose 5-phosphate + ADP <=> Deoxyribose + ATP (R02750, EC 2.7.1.15). Catalysed by ribokinase: Jiend_03840, rbsK_2.
  3-Oxoacyl-[acyl-carrier protein] <=> (3R)-3-Hydroxyacyl-[acyl-carrier protein]. (3R)-3-Hydroxyacyl-[acyl-carrier protein] + NADP+ <=> 3-Oxoacyl-[acyl-carrier protein] + NADPH + H+ (R02767, EC 1.1.1.100). Catalysed by 3-oxoacyl-[acyl-carrier protein] reductase: Jiend_09130, Jiend_15410, Jiend_21610, fabG_1, Jiend_39210, Jiend_47800, Jiend_51410.
  UDP-N-acetylmuramoyl-L-alanyl-gamma-D-glutamyl-L-lysine <=> UDPMurNAc(oyl-L-Ala-D-gamma-Glu-L-Lys-D-Ala-D-Ala). ATP + UDP-N-acetylmuramoyl-L-alanyl-gamma-D-glutamyl-L-lysine + D-Alanyl-D-alanine <=> ADP + Orthophosphate + UDPMurNAc(oyl-L-Ala-D-gamma-Glu-L-Lys-D-Ala-D-Ala) (R04573, EC 6.3.2.10). Catalysed by UDP-N-acetylmuramoyl-tripeptide--D-alanyl-D-alanine ligase: murF.
  UDPMurNAc(oyl-L-Ala-D-gamma-Glu-L-Lys-D-Ala-D-Ala) <=> MurAc(oyl-L-Ala-D-gamma-Glu-L-Lys-D-Ala-D-Ala)-diphospho-undecaprenol. UDPMurNAc(oyl-L-Ala-D-gamma-Glu-L-Lys-D-Ala-D-Ala) + di-trans,poly-cis-Undecaprenyl phosphate <=> UMP + MurAc(oyl-L-Ala-D-gamma-Glu-L-Lys-D-Ala-D-Ala)-diphospho-undecaprenol (R05629, EC 2.7.8.13). Catalysed by phospho-N-acetylmuramoyl-pentapeptide-transferase: mraY.
  MurAc(oyl-L-Ala-D-gamma-Glu-L-Lys-D-Ala-D-Ala)-diphospho-undecaprenol <=> Undecaprenyl-diphospho-N-acetylmuramoyl-(N-acetylglucosamine)-L-alanyl-gamma-D-glutamyl-L-lysyl-D-alanyl-D-alanine. MurAc(oyl-L-Ala-D-gamma-Glu-L-Lys-D-Ala-D-Ala)-diphospho-undecaprenol + UDP-N-acetyl-alpha-D-glucosamine <=> Undecaprenyl-diphospho-N-acetylmuramoyl-(N-acetylglucosamine)-L-alanyl-gamma-D-glutamyl-L-lysyl-D-alanyl-D-alanine + UDP (R05662, EC 2.4.1.227). Catalysed by UDP-N-acetylglucosamine--N-acetylmuramyl-(pentapeptide) pyrophosphoryl-undecaprenol N-acetylglucosamine transferase: murG.
  Undecaprenyl-diphospho-N-acetylmuramoyl-(N-acetylglucosamine)-L-alanyl-gamma-D-glutamyl-L-lysyl-D-alanyl-D-alanine <=> Undecaprenyl-diphospho-N-acetylmuramoyl-(N-acetylglucosamine)-L-alanyl-D-isoglutaminyl-L-lysyl-D-alanyl-D-alanine. ATP + Undecaprenyl-diphospho-N-acetylmuramoyl-(N-acetylglucosamine)-L-alanyl-gamma-D-glutamyl-L-lysyl-D-alanyl-D-alanine + Ammonia <=> ADP + Orthophosphate + Undecaprenyl-diphospho-N-acetylmuramoyl-(N-acetylglucosamine)-L-alanyl-D-isoglutaminyl-L-lysyl-D-alanyl-D-alanine (R05030, EC 6.3.5.13). Catalysed by lipid II isoglutaminyl synthase (glutamine-hydrolysing): Jiend_45820; lipid II isoglutaminyl synthase (glutamine-hydrolysing): Jiend_45830.
  5-Hydroxyindoleacetaldehyde <=> Serotonin. Serotonin + H2O + Oxygen <=> 5-Hydroxyindoleacetaldehyde + Ammonia + Hydrogen peroxide (R02908, EC 1.4.3.4). Catalysed by monoamine oxidase: Jiend_61760.
  Pantetheine <=> Pantetheine 4'-phosphate. ATP + Pantetheine <=> ADP + Pantetheine 4'-phosphate (R02971, EC 2.7.1.33). Catalysed by type III pantothenate kinase: coaX.
  UDP-N-acetylmuramoyl-L-alanine <=> UDP-N-acetylmuramate. ATP + UDP-N-acetylmuramate + L-Alanine <=> ADP + Orthophosphate + UDP-N-acetylmuramoyl-L-alanine (R03193, EC 6.3.2.8). Catalysed by UDP-N-acetylmuramate--alanine ligase: murC (Jiend_45950).
  O-Acetyl-L-homoserine <=> L-Cystathionine. O-Acetyl-L-homoserine + L-Cysteine <=> L-Cystathionine + Acetate (R03217, EC 2.5.1.48). Catalysed by cystathionine gamma-synthase: Jiend_19310.
  4-Trimethylammoniobutanal <=> 4-Trimethylammoniobutanoate. 4-Trimethylammoniobutanal + NAD+ + H2O <=> 4-Trimethylammoniobutanoate + NADH + H+ (R03283, EC 1.2.1.3). Catalysed by aldehyde dehydrogenase (NAD+): Jiend_04050, Jiend_20470, dhaS.
  2-Carboxy-2,5-dihydro-5-oxofuran-2-acetate <=> 3-Carboxy-cis,cis-muconate (R03307, EC 5.5.1.2). Catalysed by 3-carboxy-cis,cis-muconate cycloisomerase: Jiend_58670.
  3-Carboxy-cis,cis-muconate <=> 3,4-Dihydroxybenzoate. 3,4-Dihydroxybenzoate + Oxygen <=> 3-Carboxy-cis,cis-muconate (R01631, EC 1.13.11.3). Catalysed by protocatechuate 3,4-dioxygenase, alpha subunit: pcaG (Jiend_58660); protocatechuate 3,4-dioxygenase, beta subunit: pcaH (Jiend_58650).
  3-(2,3-Dihydroxyphenyl)propanoate <=> 2-Hydroxy-6-oxonona-2,4-diene-1,9-dioate. 3-(2,3-Dihydroxyphenyl)propanoate + Oxygen <=> 2-Hydroxy-6-oxonona-2,4-diene-1,9-dioate (R04376, EC 1.13.11.16). Catalysed by 2,3-dihydroxyphenylpropionate 1,2-dioxygenase: mhpB.
  2-Carboxy-2,5-dihydro-5-oxofuran-2-acetate <=> 2-Oxo-2,3-dihydrofuran-5-acetate. 2-Carboxy-2,5-dihydro-5-oxofuran-2-acetate <=> 2-Oxo-2,3-dihydrofuran-5-acetate + CO2 (R03470, EC 4.1.1.44). Catalysed by 4-carboxymuconolactone decarboxylase: pcaC (Jiend_58690).
  3'-AMP <=> Adenosine. 3'-AMP + H2O <=> Adenosine + Orthophosphate (R01562, EC 3.1.3.6). Catalysed by 5'/3'-nucleotidase: surE.
  3'-UMP <=> Uridine. 3'-UMP + H2O <=> Uridine + Orthophosphate (R01877, EC 3.1.3.6). Catalysed by 5'/3'-nucleotidase: surE.
  Carbamate <=> Carbamoyl phosphate. ATP + Carbamate <=> ADP + Carbamoyl phosphate (R01395, EC 6.3.5.5). Catalysed by carbamoyl-phosphate synthase large subunit: carB; carbamoyl-phosphate synthase small subunit: carA.
  D-Allose 6-phosphate <=> D-Allulose 6-phosphate (R09030, EC 5.3.1.6). Catalysed by ribose 5-phosphate isomerase B: Jiend_41130.
  L-Selenocysteine <=> L-Alanine + Hydrogen selenide. L-Selenocysteine + Reduced acceptor <=> Hydrogen selenide + L-Alanine + Acceptor (R03599, EC 4.4.1.16). Catalysed by cysteine desulfurase / selenocysteine lyase: csd (Jiend_47580).
  Hydrogen selenide <=> Selenophosphoric acid. ATP + Hydrogen selenide + H2O <=> AMP + Selenophosphoric acid + Orthophosphate (R03595, EC 2.7.9.3). Catalysed by selenide, water dikinase: selD (Jiend_12220).
  Selenophosphoric acid <=> L-Selenocysteinyl-tRNA(Sec). L-Seryl-tRNA(Sec) + Selenophosphoric acid <=> L-Selenocysteinyl-tRNA(Sec) + Orthophosphate (R08219, EC 2.9.1.1). Catalysed by L-seryl-tRNA(Ser) seleniumtransferase: selA (Jiend_60870).
  2-Dehydro-3-deoxy-L-fuconate <=> L-Fuconate. L-Fuconate <=> 2-Dehydro-3-deoxy-L-fuconate + H2O (R03688, EC 4.2.1.68). Catalysed by L-fuconate dehydratase: Jiend_01990, Jiend_58030.
  Aminoacetone <=> Methylglyoxal. Aminoacetone + H2O + Oxygen <=> Methylglyoxal + Ammonia + Hydrogen peroxide (R02529, EC 1.4.3.21, 1.4.3.4). Catalysed by monoamine oxidase: Jiend_61760; primary-amine oxidase: Jiend_54970.
  Phylloquinone <=> Phylloquinol. Phylloquinone + NADH + H+ <=> Phylloquinol + NAD+ (R03816, EC 1.6.5.2). Catalysed by NAD(P)H dehydrogenase (quinone): wrbA, Jiend_53590.
  Glutaminyl-tRNA <=> L-Glutamyl-tRNA(Gln). Glutaminyl-tRNA + L-Glutamate + Orthophosphate + ADP <=> L-Glutamyl-tRNA(Gln) + L-Glutamine + ATP + H2O (R03905, EC 6.3.5.7). Catalysed by aspartyl-tRNA(Asn)/glutamyl-tRNA(Gln) amidotransferase subunit A: gatA (Jiend_15010); aspartyl-tRNA(Asn)/glutamyl-tRNA(Gln) amidotransferase subunit B: gatB (Jiend_14970); aspartyl-tRNA(Asn)/glutamyl-tRNA(Gln) amidotransferase subunit C: gatC (Jiend_15020).
  3'-CMP <=> Cytidine. 3'-CMP + H2O <=> Cytidine + Orthophosphate (R02370, EC 3.1.3.6). Catalysed by 5'/3'-nucleotidase: surE.
  2-Hydroxyglutarate <=> 2-Hydroxyglutaryl-CoA. Acetyl-CoA + 2-Hydroxyglutarate <=> Acetate + 2-Hydroxyglutaryl-CoA (R04000, EC 2.8.3.12). Catalysed by glutaconate CoA-transferase, subunit A: gctA (Jiend_58630); glutaconate CoA-transferase, subunit B: gctB (Jiend_58640).
  3-Hydroxyisovaleryl-CoA <=> 3-Methylcrotonyl-CoA. 3-Hydroxyisovaleryl-CoA <=> 3-Methylcrotonyl-CoA + H2O (R04137, EC 4.2.1.17). Catalysed by enoyl-CoA hydratase: paaG_1.
  Globoside <=> alpha-D-Galactosyl-(1->4)-beta-D-galactosyl-(1->4)-beta-D-glucosyl-(1<->1)-ceramide. alpha-D-Galactosyl-(1->4)-beta-D-galactosyl-(1->4)-beta-D-glucosyl-(1<->1)-ceramide + N-Acetyl-D-galactosamine <=> Globoside + H2O (R04184, EC 3.2.1.52). Catalysed by hexosaminidase: Jiend_42590.
  alpha-D-Galactosyl-(1->4)-beta-D-galactosyl-(1->4)-beta-D-glucosyl-(1<->1)-ceramide <=> Lactosylceramide. alpha-D-Galactosyl-(1->4)-beta-D-galactosyl-(1->4)-beta-D-glucosyl-(1<->1)-ceramide + H2O <=> D-Galactose + Lactosylceramide (R03618, EC 3.2.1.22). Catalysed by alpha-galactosidase: galA, Jiend_59440.
  (2S,3S)-3-Hydroxy-2-methylbutanoyl-CoA <=> 2-Methylbut-2-enoyl-CoA. (2S,3S)-3-Hydroxy-2-methylbutanoyl-CoA <=> 2-Methylbut-2-enoyl-CoA + H2O (R04204, EC 4.2.1.17). Catalysed by enoyl-CoA hydratase: paaG_1.
  2-Methylbut-2-enoyl-CoA <=> (S)-2-Methylbutanoyl-CoA. (S)-2-Methylbutanoyl-CoA + Acceptor <=> 2-Methylbut-2-enoyl-CoA + Reduced acceptor (R03172, EC 1.3.8.5, 1.3.8.7). Catalysed by acyl-CoA dehydrogenase: acd; short-chain 2-methylacyl-CoA dehydrogenase: Jiend_28000.
  4-Hydroxyphenylethanol <=> 4-Hydroxyphenylacetaldehyde. 4-Hydroxyphenylethanol + NAD+ <=> 4-Hydroxyphenylacetaldehyde + NADH + H+ (R04304, EC 1.1.1.90). Catalysed by aryl-alcohol dehydrogenase: Jiend_04060.
  N-Acetyl-D-galactosaminyl-(N-acetylneuraminyl)-D-galactosyl-D-glucosylceramide <=> GM3. N-Acetyl-D-galactosaminyl-(N-acetylneuraminyl)-D-galactosyl-D-glucosylceramide + H2O <=> GM3 + N-Acetyl-D-galactosamine (R04586, EC 3.2.1.52). Catalysed by hexosaminidase: Jiend_42590.
  Phenylpropanoate <=> cis-3-(Carboxy-ethyl)-3,5-cyclo-hexadiene-1,2-diol. Phenylpropanoate + Oxygen + NADH + H+ <=> cis-3-(Carboxy-ethyl)-3,5-cyclo-hexadiene-1,2-diol + NAD+ (R06782, EC 1.14.12.19). Catalysed by 3-phenylpropionate/trans-cinnamate dioxygenase ferredoxin component: Jiend_47560.
  5-Hydroxyindoleacetaldehyde <=> 5-Hydroxyindoleacetate. 5-Hydroxyindoleacetaldehyde + NAD+ + H2O <=> 5-Hydroxyindoleacetate + H+ + NADH (R04903, EC 1.2.1.3). Catalysed by aldehyde dehydrogenase (NAD+): Jiend_04050, Jiend_20470, dhaS.
  5-Hydroxykynurenamine <=> 4,6-Dihydroxyquinoline. 5-Hydroxykynurenamine + H2O + Oxygen <=> 4,6-Dihydroxyquinoline + Ammonia + Hydrogen peroxide + H2O (R04908, EC 1.4.3.4). Catalysed by monoamine oxidase: Jiend_61760.
  5-Hydroxykynurenamine <=> 5-Hydroxykynurenine. 5-Hydroxykynurenamine + CO2 <=> 5-Hydroxykynurenine (R04909, EC 4.1.1.28). Catalysed by aromatic-L-amino-acid/L-tryptophan decarboxylase: Jiend_46730.
  Se-Methyl-L-selenocysteine <=> Methaneselenol. Se-Methyl-L-selenocysteine + H2O <=> Pyruvate + Ammonia + Methaneselenol (R09366, EC 4.4.1.1). Catalysed by cystathionine gamma-lyase: cysA_1.
  L-Selenocysteine <=> L-Selenocystathionine. O-Phosphorylhomoserine + L-Selenocysteine <=> L-Selenocystathionine + Orthophosphate (R04944, EC 2.5.1.48). Catalysed by cystathionine gamma-synthase: Jiend_19310.
  Selenohomocysteine <=> L-Selenomethionine. Selenohomocysteine + 5-Methyltetrahydropteroyltri-L-glutamate <=> L-Selenomethionine + Tetrahydropteroyltri-L-glutamate (R09365, EC 2.1.1.13, 2.1.1.14). Catalysed by 5-methyltetrahydrofolate--homocysteine methyltransferase: metH; 5-methyltetrahydropteroyltriglutamate--homocysteine methyltransferase: metE.
  L-Selenomethionine <=> Methaneselenol. L-Selenomethionine + H2O <=> Methaneselenol + Ammonia + 2-Oxobutanoate (R04770, EC 4.4.1.1, 4.4.1.11). Catalysed by cystathionine gamma-lyase: cysA_1; methionine-gamma-lyase: Jiend_46780.
  L-Selenomethionine <=> Selenomethionyl-tRNA(Met). ATP + L-Selenomethionine + tRNA(Met) <=> AMP + Diphosphate + Selenomethionyl-tRNA(Met) (R04773, EC 6.1.1.10). Catalysed by methionyl-tRNA synthetase: metG (Jiend_21100).
  L-Selenocysteine <=> L-Selenocystathionine. O-Succinyl-L-homoserine + L-Selenocysteine <=> L-Selenocystathionine + Succinate (R04946, EC 2.5.1.48). Catalysed by cystathionine gamma-synthase: Jiend_19310.
  GA2 <=> Lactosylceramide. GA2 + H2O <=> Lactosylceramide + N-Acetyl-D-galactosamine (R03492, EC 3.2.1.52). Catalysed by hexosaminidase: Jiend_42590.
  Guanosine 3'-phosphate <=> Guanosine. Guanosine 3'-phosphate + H2O <=> Guanosine + Orthophosphate (R02148, EC 3.1.3.6). Catalysed by 5'/3'-nucleotidase: surE.
  trans-3-Chloroacrylic acid <=> trans-3-Chloroallyl aldehyde. trans-3-Chloroallyl aldehyde + H2O <=> trans-3-Chloroacrylic acid + 2 H+ (R05237, EC 1.2.1.3). Catalysed by aldehyde dehydrogenase (NAD+): Jiend_04050, Jiend_20470, dhaS.
  trans-3-Chloroallyl aldehyde <=> trans-3-Chloro-2-propene-1-ol. trans-3-Chloro-2-propene-1-ol + NAD+ <=> trans-3-Chloroallyl aldehyde + NADH + H+ (R05233, EC 1.1.1.1). Catalysed by alcohol dehydrogenase, propanol-preferring: Jiend_09350.
  cis-3-Chloroacrylic acid <=> cis-3-Chloroallyl aldehyde. cis-3-Chloroallyl aldehyde + H2O <=> cis-3-Chloroacrylic acid + 2 H+ (R05238, EC 1.2.1.3). Catalysed by aldehyde dehydrogenase (NAD+): Jiend_04050, Jiend_20470, dhaS.
  cis-3-Chloroallyl aldehyde <=> cis-3-Chloro-2-propene-1-ol. cis-3-Chloro-2-propene-1-ol + NAD+ <=> cis-3-Chloroallyl aldehyde + NADH + H+ (R05234, EC 1.1.1.1). Catalysed by alcohol dehydrogenase, propanol-preferring: Jiend_09350.
  Chloroacetic acid <=> Chloroacetaldehyde. Chloroacetaldehyde + NAD+ + H2O <=> Chloroacetic acid + NADH + H+ (R05286, EC 1.2.1.3). Catalysed by aldehyde dehydrogenase (NAD+): Jiend_04050, Jiend_20470, dhaS.
  cis-2-Chloro-4-carboxymethylenebut-2-en-1,4-olide <=> 2-Chloromaleylacetate. cis-2-Chloro-4-carboxymethylenebut-2-en-1,4-olide + H2O <=> 2-Chloromaleylacetate (R05511, EC 3.1.1.45). Catalysed by carboxymethylenebutenolidase: Jiend_19570.
  Biuret <=> Urea-1-carboxylate. Biuret + H2O <=> Urea-1-carboxylate + Ammonia (R05563, EC 3.5.1.84). Catalysed by biuret amidohydrolase: Jiend_55880.
  L-Allothreonine <=> Glycine. L-Allothreonine <=> Glycine + Acetaldehyde (R06171, EC 4.1.2.48). Catalysed by threonine aldolase: Jiend_45480.
  4-Fluoromuconolactone <=> 2-Maleylacetate. 4-Fluoromuconolactone + H2O <=> 2-Maleylacetate + Hydrofluoric acid (R08121, EC 3.1.1.45). Catalysed by carboxymethylenebutenolidase: Jiend_19570.
  7,9,12-Decaketide intermediate 4 <=> 7,9,12-Decaketide intermediate 5. 7,9,12-Decaketide intermediate 4 + NADPH + H+ <=> 7,9,12-Decaketide intermediate 5 + NADP+ (R09264, EC 1.1.1.-). Catalysed by ketoreductase: actIII.
  1D-chiro-Inositol <=> 1-Keto-D-chiro-inositol. 1D-chiro-Inositol + NAD+ <=> 1-Keto-D-chiro-inositol + NADH + H+ (R09951, EC 1.1.1.369). Catalysed by myo-inositol 2-dehydrogenase / D-chiro-inositol 1-dehydrogenase: Jiend_56920.
  Linamarin <=> Acetone cyanohydrin. Linamarin + H2O <=> Acetone cyanohydrin + beta-D-Glucose (R10040, EC 3.2.1.21). Catalysed by beta-glucosidase: Jiend_48790, Jiend_60050; beta-glucosidase: Jiend_11070, Jiend_34340, Jiend_43790, Jiend_48970, Jiend_49460.
  (S)-2-Aminobutanoate <=> 2-Oxobutanoate. (S)-2-Aminobutanoate + 2-Oxoglutarate <=> 2-Oxobutanoate + L-Glutamate (R10991, EC 2.6.1.42). Catalysed by branched-chain amino acid aminotransferase: Jiend_14460.
  (S)-2-Aminobutanoate <=> gamma-L-Glutamyl-L-2-aminobutyrate. ATP + L-Glutamate + (S)-2-Aminobutanoate <=> ADP + Orthophosphate + gamma-L-Glutamyl-L-2-aminobutyrate (R10993, EC 6.3.2.2). Catalysed by glutamate---cysteine ligase: gshA.
  Acyl-[acyl-carrier protein] <=> Acyl phosphate. Acyl-[acyl-carrier protein] + Orthophosphate <=> Acyl phosphate + Acyl-carrier protein (R12240, EC 2.3.1.274). Catalysed by phosphate acyltransferase: plsX (Jiend_13960).
  UDP-N-acetyl-alpha-D-muramoyl-L-alanyl-L-glutamate <=> UDP-N-acetylmuramoyl-L-alanyl-D-glutamate. ATP + UDP-N-acetyl-alpha-D-muramoyl-L-alanyl-L-glutamate + H2O <=> AMP + Diphosphate + UDP-N-acetylmuramoyl-L-alanyl-D-glutamate (R12271, EC 5.1.1.23). Catalysed by UDP-N-acetyl-alpha-D-muramoyl-L-alanyl-L-glutamate epimerase: Jiend_48590.
  Daidzin <=> Daidzein. Daidzin + H2O <=> Daidzein + beta-D-Glucose (R13051, EC 3.2.1.21). Catalysed by beta-glucosidase: Jiend_48790, Jiend_60050; beta-glucosidase: Jiend_11070, Jiend_34340, Jiend_43790, Jiend_48970, Jiend_49460.
  Acyl-[acyl-carrier protein] + Malonyl-[acyl-carrier protein] <=> 3-Oxoacyl-[acyl-carrier protein] + CO2 + Acyl-carrier protein (R02768, EC 2.3.1.179). Catalysed by 3-oxoacyl-[acyl-carrier-protein] synthase II: fabF_2.

Other genes on the map:
  Jiend_21000: hypothetical protein [K00507; EC 1.14.19.1]
  atpB (Jiend_39550): F-type H+-transporting ATPase subunit a [K02108]
  atpF (Jiend_39570): F-type H+-transporting ATPase subunit b [K02109]
  atpA (Jiend_39590): ATP synthase subunit alpha [K02111; EC 7.1.2.2, 7.2.2.1]
  atpD (Jiend_39610): ATP synthase subunit beta [K02112; EC 7.1.2.2, 7.2.2.1]
  atpH (Jiend_39580): F-type H+-transporting ATPase subunit delta [K02113]
  atpG (Jiend_39600): F-type H+-transporting ATPase subunit gamma [K02115]
  coxA_1 (Jiend_16960): cytochrome c oxidase subunit 1 [K02274; EC 7.1.1.9]
  coxA_2 (Jiend_63910): cytochrome c oxidase subunit 1 [K02274; EC 7.1.1.9]
  coxB (Jiend_44990): cytochrome c oxidase subunit II [K02275; EC 7.1.1.9]
  Jiend_45040: cytochrome b [K02276; EC 7.1.1.9]
  Jiend_45880: cell division protein FtsI [K03587; EC 3.4.16.4]
  Jiend_00690: hypothetical protein [K03885; EC 1.6.5.9]
  Jiend_19500: NADH dehydrogenase [K03885; EC 1.6.5.9]
  ndh (Jiend_52050): NADH dehydrogenase [K03885; EC 1.6.5.9]
  Jiend_53680: dehydrogenase [K03885; EC 1.6.5.9]
  Jiend_45050: putative ubiquinol-cytochrome c reductase cytochrome c subunit [K03889; EC 7.1.1.8]
  Jiend_45060: ubiquinol-cytochrome c reductase iron-sulfur subunit [K03890; EC 7.1.1.8]
  Jiend_45080: hypothetical protein [K03891; EC 7.1.1.8]
  pbpA (Jiend_27780): penicillin-binding protein A [K05364]
  Jiend_59060: hypothetical protein [K07258; EC 3.4.16.4]
  Jiend_59070: hypothetical protein [K07258; EC 3.4.16.4]
  Jiend_32410: D-alanyl-D-alanine carboxypeptidase [K07259; EC 3.4.16.4, 3.4.21.-]
  Jiend_42960: glycosyl hydrolase [K08738]
  Jiend_01170: membrane protein [K16937; EC 1.8.5.2]
  Jiend_59260: hypothetical protein [K21163]
  Jiend_58740: hypothetical protein [K22769; EC 1.14.19.-]
  gdh (Jiend_35350): threonine dehydrogenase [K22969; EC 1.1.1.47]
  Jiend_45000: cytochrome c oxidase polypeptide 4 [K27109; EC 7.1.1.9]

Modules complete in this genome:
  Valine/isoleucine biosynthesis, pyruvate => valine / 2-oxobutanoate => isoleucine (M00019)
  Riboflavin biosynthesis, plants and bacteria, GTP => riboflavin/FMN/FAD (M00125)
  Histidine biosynthesis, PRPP => histidine (M00026)
  Ornithine biosynthesis, glutamate => ornithine (M00028)
  Methionine degradation (M00035)
  De novo purine biosynthesis, PRPP + glutamine => IMP (M00048)
  Adenine ribonucleotide biosynthesis, IMP => ADP,ATP (M00049)
  Guanine ribonucleotide biosynthesis, IMP => GDP,GTP (M00050)
  Pyrimidine ribonucleotide biosynthesis, UMP => UDP/UTP,CDP/CTP (M00052)
  Deoxyribonucleotide biosynthesis, ADP/GDP/CDP/UDP => dATP/dGTP/dCTP/dUTP (M00053)
  beta-Oxidation, acyl-CoA synthesis (M00086)
  GABA biosynthesis, eukaryotes, putrescine => GABA (M00135)
  Glucuronate degradation, glucuronate => pyruvate + glyceraldehyde-3P (M00061)
  Cysteine biosynthesis, homocysteine + serine => cysteine (M00338)
  NADH:quinone oxidoreductase, prokaryotes (M00144)
  Citrate cycle, first carbon oxidation, oxaloacetate => 2-oxoglutarate (M00010)
  Citrate cycle, second carbon oxidation, 2-oxoglutarate => oxaloacetate (M00011)
  Glyoxylate cycle (M00012)
  Pentose phosphate pathway (Pentose phosphate cycle) (M00004)
  PRPP biosynthesis, ribose-5P => PRPP (M00005)
  Pentose phosphate pathway, oxidative phase, glucose-6P => ribulose-5P (M00006)
  NAD biosynthesis, aspartate => quinolinate => NAD (M00115)
  Pantothenate biosynthesis, valine/L-aspartate => pantothenate (M00119)
  Pentose phosphate pathway, non-oxidative phase, fructose-6P => ribose-5P (M00007)
  Citrate cycle (TCA cycle, Krebs cycle) (M00009)
  Proline biosynthesis, glutamate => proline (M00015)
  Lysine biosynthesis, succinyl-DAP pathway, aspartate => lysine (M00016)
  Threonine biosynthesis, aspartate => homoserine => threonine (M00018)
  Coenzyme A biosynthesis, pantothenate => CoA (M00120)
  Biotin biosynthesis, pimeloyl-ACP/CoA => biotin (M00123)
  Lycopene biosynthesis, geranylgeranyl-PP => lycopene (M00097)
  Cytochrome bc1 complex respiratory unit (M00151)
  Cytochrome c oxidase, prokaryotes (M00155)
  UDP-Glc biosynthesis, Glc => UDP-Glc (M00549)
  Glycine cleavage system (M00621)
  Galactose degradation, Leloir pathway, galactose => alpha-D-glucose-1P (M00632)
  UDP-Gal biosynthesis, Gal => UDP-Gal (M00554)
  Isoleucine biosynthesis, threonine => 2-oxobutanoate => isoleucine (M00570)
  F-type ATPase, prokaryotes and chloroplasts (M00157)
  Phosphate acetyltransferase-acetate kinase pathway, acetyl-CoA => acetate (M00579)
  Leucine biosynthesis, 2-oxoisovalerate => 2-oxoisocaproate (M00432)
  CAM (Crassulacean acid metabolism), dark (M00168)
  Pyruvate oxidation, pyruvate => acetyl-CoA (M00307)
  Phosphatidylcholine (PC) biosynthesis, PE => PC (M00091)
  Phosphatidylethanolamine (PE) biosynthesis, PA => PS => PE (M00093)
  Arginine biosynthesis, ornithine => arginine (M00844)
  dTDP-L-Rha biosynthesis, Glc-1P => dTDP-L-Rha (M00793)
  Glycogen biosynthesis, glucose-1P => glycogen/starch (M00854)
  Lipoic acid biosynthesis, plants and bacteria, octanoyl-ACP => dihydrolipoyl-E2/H (M00881)
  Pyrimidine deoxyribonucleotide biosynthesis, UDP => dTTP (M00938)
  Proline degradation, proline => glutamate (M00970)
  Proline metabolism (M00972)
  UDP-GlcNAc biosynthesis, prokaryotes, Fru-6P => UDP-GlcNAc (M00909)
  Adenine ribonucleotide degradation, AMP => Urate (M00958)
  Pyridoxal phosphate biosynthesis, R5P + glyceraldehyde-3P + glutamine => pyridoxal-P (M00916)
  Menaquinone biosynthesis, futalosine pathway (M00930)
  UDP-MurNAc biosynthesis, Fru-6P => UDP-MurNAc (M00995)
  Ornithine-ammonia cycle (M00978)
  GDP-D-Rha4N biosynthesis, Fru-6P => GDP-D-Rha4N (M01006)
  GDP-Man biosynthesis, Fru-6P => GDP-Man (M01000)

Related pathways:
  Glycolysis / Gluconeogenesis; Citrate cycle (TCA cycle); Pentose phosphate pathway; Pentose and glucuronate interconversions; Fructose and mannose metabolism; Galactose metabolism; Ascorbate and aldarate metabolism; Fatty acid biosynthesis; Fatty acid degradation; Ubiquinone and other terpenoid-quinone biosynthesis; Oxidative phosphorylation; Arginine biosynthesis; Purine metabolism; Pyrimidine metabolism; Alanine, aspartate and glutamate metabolism; Tetracycline biosynthesis; Glycine, serine and threonine metabolism; Monobactam biosynthesis; Cysteine and methionine metabolism; Valine, leucine and isoleucine degradation; Valine, leucine and isoleucine biosynthesis; Lysine biosynthesis; Lysine degradation; Penicillin and cephalosporin biosynthesis; Arginine and proline metabolism; Carbapenem biosynthesis; Histidine metabolism; Tyrosine metabolism; Phenylalanine metabolism; Chlorocyclohexane and chlorobenzene degradation; Benzoate degradation; Fluorobenzoate degradation; Tryptophan metabolism; Phenylalanine, tyrosine and tryptophan biosynthesis; Novobiocin biosynthesis; Phenazine biosynthesis; beta-Alanine metabolism; Taurine and hypotaurine metabolism; Selenocompound metabolism; Cyanoamino acid metabolism; D-Amino acid metabolism; Glutathione metabolism; Starch and sucrose metabolism; Other glycan degradation; Other types of O-glycan biosynthesis; Mannose type O-glycan biosynthesis; Amino sugar and nucleotide sugar metabolism; Streptomycin biosynthesis; Polyketide sugar unit biosynthesis; Acarbose and validamycin biosynthesis; Lipopolysaccharide biosynthesis; O-Antigen nucleotide sugar biosynthesis; Exopolysaccharide biosynthesis; Peptidoglycan biosynthesis; Teichoic acid biosynthesis; Glycerolipid metabolism; Inositol phosphate metabolism; Glycerophospholipid metabolism; alpha-Linolenic acid metabolism; Sphingolipid metabolism; Pyruvate metabolism; Dioxin degradation; Xylene degradation; Toluene degradation; Chloroalkane and chloroalkene degradation; Naphthalene degradation; Aminobenzoate degradation; Glyoxylate and dicarboxylate metabolism; Propanoate metabolism; Styrene degradation; Butanoate metabolism; C5-Branched dibasic acid metabolism; One carbon pool by folate; Methane metabolism; Thiamine metabolism; Riboflavin metabolism; Vitamin B6 metabolism; Nicotinate and nicotinamide metabolism; Pantothenate and CoA biosynthesis; Biotin metabolism; Lipoic acid metabolism; Folate biosynthesis; Atrazine degradation; Porphyrin metabolism; Terpenoid backbone biosynthesis; Carotenoid biosynthesis; Pinene, camphor and geraniol degradation; Nitrogen metabolism; Sulfur metabolism; Caprolactam degradation; Degradation of flavonoids; Biosynthesis of various antibiotics; Biosynthesis of various plant secondary metabolites; Biosynthesis of unsaturated fatty acids; Biosynthesis of vancomycin group antibiotics; Biosynthesis of type II polyketide backbone; Biosynthesis of type II polyketide products; Biosynthesis of enediyne antibiotics
